Planktothrix_agardhii_NIVA-CYA_34_net_KBase_model (jackmeersman/ComputationalBiologyResearch): Riboflavin metabolism
Organism: Planktothrix agardhii
9 reactions and 7 genes.
The model file names no subsystems; reactions are grouped by the subsystem or pathway that their identifiers have in BiGG, VMH, KEGG or MetaCyc, so a group may be only a fragment of its pathway.

reaction | equation | compartment | EC | gene rule | PMID
rxn05040_c0: D ribulose 5 phosphate formate lyase L 3 4 dihydroxybutan 2 one 4 phosphate forming | D-Ribulose5-phosphate -> Formate + H+ + 3-4-dihydroxy-2-butanone4-phosphate | cytosol_0 | 4.1.99.12 | (kb|g.215695.CDS.1129) and (kb|g.215695.CDS.1129) | -
rxn03080_c0: 5 amino 6 D ribitylaminouracil butanedionetransferase | 4--1-D-Ribitylamino-5-aminouracil + 3-4-dihydroxy-2-butanone4-phosphate <-> 2 H2O + Phosphate + H+ + 6-7-Dimethyl-8--1-D-ribityllumazine | cytosol_0 | 2.5.1.78 | kb|g.215695.CDS.2597 | -
rxn00048_c0: 6 7 Dimethyl 8 1 D ribityllumazine 6 7 dimethyl 8 1 D ribityllumazine 2 3 butanediyltransferase | H+ + 2 6-7-Dimethyl-8--1-D-ribityllumazine -> Riboflavin + 4--1-D-Ribitylamino-5-aminouracil | cytosol_0 | 2.5.1.9 | kb|g.215695.CDS.4421 | -
rxn00392_c0: ATP:riboflavin 5'-phosphotransferase | ATP + Riboflavin <-> ADP + FMN + H+ | cytosol_0 | 2.7.1.26 | (kb|g.215695.CDS.2374) and (kb|g.215695.CDS.2374) | -
rxn00122_c0: ATP:FMN adenylyltransferase | ATP + FMN -> PPi + FAD | cytosol_0 | 2.7.7.2 | (kb|g.215695.CDS.2374) and (kb|g.215695.CDS.2374) | -
rxn00300_c0: GTP 7 8 8 9 dihydrolase diphosphate forming | 3 H2O + GTP -> PPi + Formate + 3 H+ + 2,5-Diamino-6-(5'-phosphoribosylamino)-4-pyrimidineone | cytosol_0 | 3.5.4.25 | kb|g.215695.CDS.1129 | -
rxn02475_c0: 2 5 Diamino 6 hydroxy 4 5 phosphoribosylamino pyrimidine 2 aminohydrolase | H2O + H+ + 2,5-Diamino-6-(5'-phosphoribosylamino)-4-pyrimidineone -> NH3 + 5-Amino-6--5-phosphoribosylaminouracil | cytosol_0 | 3.5.4.26 | ((kb|g.215695.CDS.1995 or kb|g.215695.CDS.1838) and (kb|g.215695.CDS.1838)) or ((kb|g.215695.CDS.979)) | -
rxn02474_c0: 5-amino-6-(5-phosphoribitylamino)uracil:NADP+ 1'-oxidoreductase | NADP + 5-Amino-6--5-phosphoribitylaminouracil <-> NADPH + H+ + 5-Amino-6--5-phosphoribosylaminouracil | cytosol_0 | 1.1.1.193 | ((kb|g.215695.CDS.1838 or kb|g.215695.CDS.1995)) or ((kb|g.215695.CDS.1995 or kb|g.215695.CDS.1838)) | -
rxn05039_c0: pyrimidine phosphatase | H2O + 5-Amino-6--5-phosphoribitylaminouracil -> 4--1-D-Ribitylamino-5-aminouracil + Phosphate | cytosol_0 | 3.1.3.-, 3.1.3.104 | unknown gene | -